One subsystem of AGORA2 Erysipelotrichaceae nov ERR1022368, a genome-scale metabolic model of Erysipelotrichaceae nov ERR1022368, version 2.01: 12 reactions and 13 genes.

1. aspartate kinase, irreversible
   L-aspartate + ATP → 4-Phospho-L-aspartate + ADP  (cytosol)
   Genes: ERR1022368.contigs.RAST.CDS.100

2. aspartate-semialdehyde dehydrogenase, EC 1.2.1.11
   L-Aspartate 4-semialdehyde + Nicotinamide adenine dinucleotide phosphate + hydrogenphosphate ⇌ 4-Phospho-L-aspartate + proton + Nicotinamide adenine dinucleotide phosphate - reduced  (cytosol)
   Genes: ERR1022368.contigs.RAST.CDS.53

3. homoserine dehydrogenase (NADH), EC 1.1.1.3
   L-homoserine + Nicotinamide adenine dinucleotide ⇌ L-Aspartate 4-semialdehyde + proton + Nicotinamide adenine dinucleotide - reduced  (cytosol)
   Genes: ERR1022368.contigs.RAST.CDS.54

4. homoserine dehydrogenase (NADPH), EC 1.1.1.3
   L-homoserine + Nicotinamide adenine dinucleotide phosphate ⇌ L-Aspartate 4-semialdehyde + proton + Nicotinamide adenine dinucleotide phosphate - reduced  (cytosol)
   Genes: ERR1022368.contigs.RAST.CDS.54

5. homoserine kinase, EC 2.7.1.39
   ATP + L-homoserine → ADP + proton + O-phosphonato-L-homoserine(2-)  (cytosol)
   Genes: ERR1022368.contigs.RAST.CDS.56

6. Threonine Synthase, EC 4.2.3.1
   Water + O-phosphonato-L-homoserine(2-) → hydrogenphosphate + L-threonine  (cytosol)
   Genes: ERR1022368.contigs.RAST.CDS.55

7. Threonine aldolase
   L-threonine → Acetaldehyde + Glycine  (cytosol)
   Genes: ERR1022368.contigs.RAST.CDS.2753

8. Glycine Hydroxymethyltransferase, Reversible, EC 2.1.2.1
   L-serine + 5,6,7,8-Tetrahydrofolate ⇌ Glycine + Water + 5,10-Methylenetetrahydrofolate  (cytosol)
   Genes: ERR1022368.contigs.RAST.CDS.767

9. L-Threonine Deaminase, EC 4.3.1.19
   L-threonine → 2-Oxobutanoate + Ammonium  (cytosol)
   Genes: ERR1022368.contigs.RAST.CDS.1043

10. 3-Phospho-D-glycerateNAD+ 2-oxidoreductase, EC 1.1.1.95
   3-Phospho-D-glycerate + Nicotinamide adenine dinucleotide ⇌ 3-phosphonatooxypyruvate(3-) + proton + Nicotinamide adenine dinucleotide - reduced  (cytosol)
   Genes: ERR1022368.contigs.RAST.CDS.2432 or ERR1022368.contigs.RAST.CDS.2353 or ERR1022368.contigs.RAST.CDS.2723

11. Phosphoserine Transaminase, EC 2.6.1.52
   3-phosphonatooxypyruvate(3-) + L-glutamate → 2-Oxoglutarate + O-Phospho-L-serine  (cytosol)
   Genes: ERR1022368.contigs.RAST.CDS.2724

12. Phosphoserine Phosphatase (L-Serine), EC 3.1.3.3
   Water + O-Phospho-L-serine → hydrogenphosphate + L-serine  (cytosol)
   Genes: ERR1022368.contigs.RAST.CDS.316

Subsystem: Glycine, serine, alanine, and threonine metabolism